model_Cauris2020 (icakin/Candidas): Transporters pathway (part 4 of 9)
Organism: an organism or community that the file does not name
1035 reactions.

- C04475_1-Alkyl-2-acylglycerophosphoethanolamine [extracellular] + C00002_ATP [cytoplasmic] + C00157_Phosphatidylcholine [cytoplasmic] + C00001 [cytoplasmic] -> C00008_ADP [cytoplasmic] + C04475_1-Alkyl-2-acylglycerophosphoethanolamine [cytoplasmic] + C00009_Orthophosphate [cytoplasmic] + C00157_Phosphatidylcholine [extracellular]. 1.0 Phosphatidylcholine (cyto) + 1.0 H2O (cyto) + 1.0 1-Alkyl-2-acylglycerophosphoethanolamine (extr) + 1.0 ATP (cyto) => 1.0 Phosphatidylcholine (extr) + 1.0 1-Alkyl-2-acylglycerophosphoethanolamine (cyto) + 1.0 ADP (cyto) + 1.0 Orthophosphate (cyto), no gene assigned.
- C02737_Phosphatidylserine [cytoplasmic] + C00002_ATP [cytoplasmic] + C00157_Phosphatidylcholine [extracellular] + C00001 [cytoplasmic] -> C00008_ADP [cytoplasmic] + C02737_Phosphatidylserine [extracellular] + C00009_Orthophosphate [cytoplasmic] + C00157_Phosphatidylcholine [cytoplasmic]. 1.0 H2O (cyto) + 1.0 Phosphatidylcholine (extr) + 1.0 Phosphatidylserine (cyto) + 1.0 ATP (cyto) => 1.0 Phosphatidylcholine (cyto) + 1.0 Phosphatidylserine (extr) + 1.0 ADP (cyto) + 1.0 Orthophosphate (cyto), no gene assigned.
- C02737_Phosphatidylserine [extracellular] + C00002_ATP [cytoplasmic] + C00157_Phosphatidylcholine [cytoplasmic] + C00001 [cytoplasmic] -> C02737_Phosphatidylserine [cytoplasmic] + C00008_ADP [cytoplasmic] + C00009_Orthophosphate [cytoplasmic] + C00157_Phosphatidylcholine [extracellular]. 1.0 H2O (cyto) + 1.0 Phosphatidylcholine (cyto) + 1.0 Phosphatidylserine (extr) + 1.0 ATP (cyto) => 1.0 Phosphatidylcholine (extr) + 1.0 Phosphatidylserine (cyto) + 1.0 ADP (cyto) + 1.0 Orthophosphate (cyto), no gene assigned.
- C04233_2-Acyl-sn-glycero-3-phosphocholine [cytoplasmic] + C00002_ATP [cytoplasmic] + C00157_Phosphatidylcholine [extracellular] + C00001 [cytoplasmic] -> C04233_2-Acyl-sn-glycero-3-phosphocholine [extracellular] + C00008_ADP [cytoplasmic] + C00009_Orthophosphate [cytoplasmic] + C00157_Phosphatidylcholine [cytoplasmic]. 1.0 H2O (cyto) + 1.0 Phosphatidylcholine (extr) + 1.0 2-Acyl-sn-glycero-3-phosphocholine (cyto) + 1.0 ATP (cyto) => 1.0 Phosphatidylcholine (cyto) + 1.0 2-Acyl-sn-glycero-3-phosphocholine (extr) + 1.0 ADP (cyto) + 1.0 Orthophosphate (cyto), no gene assigned.
- C00002_ATP [cytoplasmic] + C00344_Phosphatidylglycerol [extracellular] + C00157_Phosphatidylcholine [cytoplasmic] + C00001 [cytoplasmic] -> C00344_Phosphatidylglycerol [cytoplasmic] + C00008_ADP [cytoplasmic] + C00009_Orthophosphate [cytoplasmic] + C00157_Phosphatidylcholine [extracellular]. 1.0 H2O (cyto) + 1.0 Phosphatidylcholine (cyto) + 1.0 ATP (cyto) + 1.0 Phosphatidylglycerol (extr) => 1.0 Phosphatidylcholine (extr) + 1.0 ADP (cyto) + 1.0 Orthophosphate (cyto) + 1.0 Phosphatidylglycerol (cyto), no gene assigned.
- C00002_ATP [cytoplasmic] + C00157_Phosphatidylcholine [extracellular] + C00001 [cytoplasmic] -> C00008_ADP [cytoplasmic] + C00009_Orthophosphate [cytoplasmic] + C00157_Phosphatidylcholine [cytoplasmic]. 1.0 H2O (cyto) + 1.0 Phosphatidylcholine (extr) + 1.0 ATP (cyto) => 1.0 Phosphatidylcholine (cyto) + 1.0 ADP (cyto) + 1.0 Orthophosphate (cyto), no gene assigned.
- C05980_Cardiolipin [extracellular] + C00002_ATP [cytoplasmic] + C00157_Phosphatidylcholine [cytoplasmic] + C00001 [cytoplasmic] -> C00008_ADP [cytoplasmic] + C05980_Cardiolipin [cytoplasmic] + C00009_Orthophosphate [cytoplasmic] + C00157_Phosphatidylcholine [extracellular]. 1.0 Phosphatidylcholine (cyto) + 1.0 H2O (cyto) + 1.0 ATP (cyto) + 1.0 Cardiolipin (extr) => 1.0 Phosphatidylcholine (extr) + 1.0 Cardiolipin (cyto) + 1.0 ADP (cyto) + 1.0 Orthophosphate (cyto), no gene assigned.
- C00002_ATP [cytoplasmic] + C00157_Phosphatidylcholine [cytoplasmic] + C00001 [cytoplasmic] -> C00008_ADP [cytoplasmic] + C00009_Orthophosphate [cytoplasmic] + C00157_Phosphatidylcholine [extracellular]. 1.0 Phosphatidylcholine (cyto) + 1.0 H2O (cyto) + 1.0 ATP (cyto) => 1.0 Phosphatidylcholine (extr) + 1.0 ADP (cyto) + 1.0 Orthophosphate (cyto), no gene assigned.
- C00002_ATP [cytoplasmic] + C03715_O-Alkylglycerone phosphate [extracellular] + C00157_Phosphatidylcholine [cytoplasmic] + C00001 [cytoplasmic] -> C00008_ADP [cytoplasmic] + C00009_Orthophosphate [cytoplasmic] + C00157_Phosphatidylcholine [extracellular] + C03715_O-Alkylglycerone phosphate [cytoplasmic]. 1.0 H2O (cyto) + 1.0 Phosphatidylcholine (cyto) + 1.0 O-Alkylglycerone phosphate (extr) + 1.0 ATP (cyto) => 1.0 Phosphatidylcholine (extr) + 1.0 O-Alkylglycerone phosphate (cyto) + 1.0 ADP (cyto) + 1.0 Orthophosphate (cyto), no gene assigned.
- C03715_O-Alkylglycerone phosphate [extracellular] <-> C03715_O-Alkylglycerone phosphate [cytoplasmic]. 1.0 O-Alkylglycerone phosphate (extr) <=> 1.0 O-Alkylglycerone phosphate (cyto), no gene assigned.
- C05980_Cardiolipin [extracellular] + C00002_ATP [cytoplasmic] + C03715_O-Alkylglycerone phosphate [cytoplasmic] + C00001 [cytoplasmic] -> C00008_ADP [cytoplasmic] + C05980_Cardiolipin [cytoplasmic] + C00009_Orthophosphate [cytoplasmic] + C03715_O-Alkylglycerone phosphate [extracellular]. 1.0 H2O (cyto) + 1.0 O-Alkylglycerone phosphate (cyto) + 1.0 ATP (cyto) + 1.0 Cardiolipin (extr) => 1.0 O-Alkylglycerone phosphate (extr) + 1.0 Cardiolipin (cyto) + 1.0 ADP (cyto) + 1.0 Orthophosphate (cyto), no gene assigned.
- C00002_ATP [cytoplasmic] + C03715_O-Alkylglycerone phosphate [extracellular] + C00001 [cytoplasmic] -> C00008_ADP [cytoplasmic] + C00009_Orthophosphate [cytoplasmic] + C03715_O-Alkylglycerone phosphate [cytoplasmic]. 1.0 H2O (cyto) + 1.0 O-Alkylglycerone phosphate (extr) + 1.0 ATP (cyto) => 1.0 O-Alkylglycerone phosphate (cyto) + 1.0 ADP (cyto) + 1.0 Orthophosphate (cyto), no gene assigned.
- C00002_ATP [cytoplasmic] + C03715_O-Alkylglycerone phosphate [cytoplasmic] + C00001 [cytoplasmic] -> C00008_ADP [cytoplasmic] + C00009_Orthophosphate [cytoplasmic] + C03715_O-Alkylglycerone phosphate [extracellular]. 1.0 H2O (cyto) + 1.0 O-Alkylglycerone phosphate (cyto) + 1.0 ATP (cyto) => 1.0 O-Alkylglycerone phosphate (extr) + 1.0 ADP (cyto) + 1.0 Orthophosphate (cyto), no gene assigned.
- C00002_ATP [cytoplasmic] + C05973_2-Acyl-sn-glycero-3-phosphoethanolamine [cytoplasmic] + C03715_O-Alkylglycerone phosphate [extracellular] + C00001 [cytoplasmic] -> C00008_ADP [cytoplasmic] + C00009_Orthophosphate [cytoplasmic] + C05973_2-Acyl-sn-glycero-3-phosphoethanolamine [extracellular] + C03715_O-Alkylglycerone phosphate [cytoplasmic]. 1.0 H2O (cyto) + 1.0 O-Alkylglycerone phosphate (extr) + 1.0 2-Acyl-sn-glycero-3-phosphoethanolamine (cyto) + 1.0 ATP (cyto) => 1.0 2-Acyl-sn-glycero-3-phosphoethanolamine (extr) + 1.0 O-Alkylglycerone phosphate (cyto) + 1.0 ADP (cyto) + 1.0 Orthophosphate (cyto), no gene assigned.
- C05980_Cardiolipin [extracellular] + C00002_ATP [cytoplasmic] + C03715_O-Alkylglycerone phosphate [cytoplasmic] + C00001 [cytoplasmic] -> C00008_ADP [cytoplasmic] + C05980_Cardiolipin [cytoplasmic] + C00009_Orthophosphate [cytoplasmic] + C03715_O-Alkylglycerone phosphate [extracellular]. 1.0 H2O (cyto) + 1.0 O-Alkylglycerone phosphate (cyto) + 1.0 ATP (cyto) + 1.0 Cardiolipin (extr) => 1.0 O-Alkylglycerone phosphate (extr) + 1.0 Cardiolipin (cyto) + 1.0 ADP (cyto) + 1.0 Orthophosphate (cyto), no gene assigned.
- C02737_Phosphatidylserine [cytoplasmic] + C00002_ATP [cytoplasmic] + C03715_O-Alkylglycerone phosphate [extracellular] + C00001 [cytoplasmic] -> C00008_ADP [cytoplasmic] + C02737_Phosphatidylserine [extracellular] + C00009_Orthophosphate [cytoplasmic] + C03715_O-Alkylglycerone phosphate [cytoplasmic]. 1.0 H2O (cyto) + 1.0 Phosphatidylserine (cyto) + 1.0 O-Alkylglycerone phosphate (extr) + 1.0 ATP (cyto) => 1.0 Phosphatidylserine (extr) + 1.0 O-Alkylglycerone phosphate (cyto) + 1.0 ADP (cyto) + 1.0 Orthophosphate (cyto), no gene assigned.
- C02737_Phosphatidylserine [extracellular] + C00002_ATP [cytoplasmic] + C00681_1-Acyl-sn-glycerol 3-phosphate [cytoplasmic] + C00001 [cytoplasmic] -> C02737_Phosphatidylserine [cytoplasmic] + C00008_ADP [cytoplasmic] + C00009_Orthophosphate [cytoplasmic] + C00681_1-Acyl-sn-glycerol 3-phosphate [extracellular]. 1.0 H2O (cyto) + 1.0 Phosphatidylserine (extr) + 1.0 ATP (cyto) + 1.0 1-Acyl-sn-glycerol 3-phosphate (cyto) => 1.0 Phosphatidylserine (cyto) + 1.0 1-Acyl-sn-glycerol 3-phosphate (extr) + 1.0 ADP (cyto) + 1.0 Orthophosphate (cyto), no gene assigned.
- C02737_Phosphatidylserine [cytoplasmic] + C00002_ATP [cytoplasmic] + C00681_1-Acyl-sn-glycerol 3-phosphate [extracellular] + C00001 [cytoplasmic] -> C00008_ADP [cytoplasmic] + C02737_Phosphatidylserine [extracellular] + C00009_Orthophosphate [cytoplasmic] + C00681_1-Acyl-sn-glycerol 3-phosphate [cytoplasmic]. 1.0 H2O (cyto) + 1.0 Phosphatidylserine (cyto) + 1.0 1-Acyl-sn-glycerol 3-phosphate (extr) + 1.0 ATP (cyto) => 1.0 Phosphatidylserine (extr) + 1.0 1-Acyl-sn-glycerol 3-phosphate (cyto) + 1.0 ADP (cyto) + 1.0 Orthophosphate (cyto), no gene assigned.
- C06254_Lysophospholipid [extracellular] + C00002_ATP [cytoplasmic] + C00681_1-Acyl-sn-glycerol 3-phosphate [cytoplasmic] + C00001 [cytoplasmic] -> C00008_ADP [cytoplasmic] + C06254_Lysophospholipid [cytoplasmic] + C00009_Orthophosphate [cytoplasmic] + C00681_1-Acyl-sn-glycerol 3-phosphate [extracellular]. 1.0 H2O (cyto) + 1.0 Lysophospholipid (extr) + 1.0 1-Acyl-sn-glycerol 3-phosphate (cyto) + 1.0 ATP (cyto) => 1.0 Lysophospholipid (cyto) + 1.0 1-Acyl-sn-glycerol 3-phosphate (extr) + 1.0 ADP (cyto) + 1.0 Orthophosphate (cyto), no gene assigned.
- C02737_Phosphatidylserine [cytoplasmic] + C00002_ATP [cytoplasmic] + C00681_1-Acyl-sn-glycerol 3-phosphate [extracellular] + C00001 [cytoplasmic] -> C00008_ADP [cytoplasmic] + C02737_Phosphatidylserine [extracellular] + C00009_Orthophosphate [cytoplasmic] + C00681_1-Acyl-sn-glycerol 3-phosphate [cytoplasmic]. 1.0 H2O (cyto) + 1.0 Phosphatidylserine (cyto) + 1.0 1-Acyl-sn-glycerol 3-phosphate (extr) + 1.0 ATP (cyto) => 1.0 Phosphatidylserine (extr) + 1.0 1-Acyl-sn-glycerol 3-phosphate (cyto) + 1.0 ADP (cyto) + 1.0 Orthophosphate (cyto), no gene assigned.
- C05212_1-Radyl-2-acyl-sn-glycero-3-phosphocholine [extracellular] + C00002_ATP [cytoplasmic] + C00681_1-Acyl-sn-glycerol 3-phosphate [cytoplasmic] + C00001 [cytoplasmic] -> C05212_1-Radyl-2-acyl-sn-glycero-3-phosphocholine [cytoplasmic] + C00008_ADP [cytoplasmic] + C00009_Orthophosphate [cytoplasmic] + C00681_1-Acyl-sn-glycerol 3-phosphate [extracellular]. 1.0 H2O (cyto) + 1.0 ATP (cyto) + 1.0 1-Acyl-sn-glycerol 3-phosphate (cyto) + 1.0 1-Radyl-2-acyl-sn-glycero-3-phosphocholine (extr) => 1.0 1-Acyl-sn-glycerol 3-phosphate (extr) + 1.0 ADP (cyto) + 1.0 Orthophosphate (cyto) + 1.0 1-Radyl-2-acyl-sn-glycero-3-phosphocholine (cyto), no gene assigned.
- C05212_1-Radyl-2-acyl-sn-glycero-3-phosphocholine [extracellular] <-> C05212_1-Radyl-2-acyl-sn-glycero-3-phosphocholine [cytoplasmic]. 1.0 1-Radyl-2-acyl-sn-glycero-3-phosphocholine (extr) <=> 1.0 1-Radyl-2-acyl-sn-glycero-3-phosphocholine (cyto), no gene assigned.
- C05212_1-Radyl-2-acyl-sn-glycero-3-phosphocholine [cytoplasmic] + C05980_Cardiolipin [extracellular] + C00002_ATP [cytoplasmic] + C00001 [cytoplasmic] -> C05212_1-Radyl-2-acyl-sn-glycero-3-phosphocholine [extracellular] + C00008_ADP [cytoplasmic] + C05980_Cardiolipin [cytoplasmic] + C00009_Orthophosphate [cytoplasmic]. 1.0 H2O (cyto) + 1.0 ATP (cyto) + 1.0 Cardiolipin (extr) + 1.0 1-Radyl-2-acyl-sn-glycero-3-phosphocholine (cyto) => 1.0 Cardiolipin (cyto) + 1.0 ADP (cyto) + 1.0 Orthophosphate (cyto) + 1.0 1-Radyl-2-acyl-sn-glycero-3-phosphocholine (extr), no gene assigned.
- C05212_1-Radyl-2-acyl-sn-glycero-3-phosphocholine [extracellular] + C04438_1-Acyl-sn-glycero-3-phosphoethanolamine [cytoplasmic] + C00002_ATP [cytoplasmic] + C00001 [cytoplasmic] -> C05212_1-Radyl-2-acyl-sn-glycero-3-phosphocholine [cytoplasmic] + C00008_ADP [cytoplasmic] + C04438_1-Acyl-sn-glycero-3-phosphoethanolamine [extracellular] + C00009_Orthophosphate [cytoplasmic]. 1.0 H2O (cyto) + 1.0 ATP (cyto) + 1.0 1-Acyl-sn-glycero-3-phosphoethanolamine (cyto) + 1.0 1-Radyl-2-acyl-sn-glycero-3-phosphocholine (extr) => 1.0 1-Acyl-sn-glycero-3-phosphoethanolamine (extr) + 1.0 ADP (cyto) + 1.0 Orthophosphate (cyto) + 1.0 1-Radyl-2-acyl-sn-glycero-3-phosphocholine (cyto), no gene assigned.
- C02737_Phosphatidylserine [cytoplasmic] + C04438_1-Acyl-sn-glycero-3-phosphoethanolamine [extracellular] + C00002_ATP [cytoplasmic] + C00001 [cytoplasmic] -> C04438_1-Acyl-sn-glycero-3-phosphoethanolamine [cytoplasmic] + C00008_ADP [cytoplasmic] + C02737_Phosphatidylserine [extracellular] + C00009_Orthophosphate [cytoplasmic]. 1.0 H2O (cyto) + 1.0 1-Acyl-sn-glycero-3-phosphoethanolamine (extr) + 1.0 Phosphatidylserine (cyto) + 1.0 ATP (cyto) => 1.0 Phosphatidylserine (extr) + 1.0 ADP (cyto) + 1.0 Orthophosphate (cyto) + 1.0 1-Acyl-sn-glycero-3-phosphoethanolamine (cyto), no gene assigned.
- C02737_Phosphatidylserine [extracellular] <-> C02737_Phosphatidylserine [cytoplasmic]. 1.0 Phosphatidylserine (extr) <=> 1.0 Phosphatidylserine (cyto), no gene assigned.
- C02737_Phosphatidylserine [cytoplasmic] + C00002_ATP [cytoplasmic] + C05973_2-Acyl-sn-glycero-3-phosphoethanolamine [extracellular] + C00001 [cytoplasmic] -> C00008_ADP [cytoplasmic] + C02737_Phosphatidylserine [extracellular] + C00009_Orthophosphate [cytoplasmic] + C05973_2-Acyl-sn-glycero-3-phosphoethanolamine [cytoplasmic]. 1.0 H2O (cyto) + 1.0 2-Acyl-sn-glycero-3-phosphoethanolamine (extr) + 1.0 Phosphatidylserine (cyto) + 1.0 ATP (cyto) => 1.0 Phosphatidylserine (extr) + 1.0 2-Acyl-sn-glycero-3-phosphoethanolamine (cyto) + 1.0 ADP (cyto) + 1.0 Orthophosphate (cyto), no gene assigned.
- C02737_Phosphatidylserine [extracellular] + C00002_ATP [cytoplasmic] + C04036_1-Palmitoylglycerol 3-phosphate [cytoplasmic] + C00001 [cytoplasmic] -> C02737_Phosphatidylserine [cytoplasmic] + C00008_ADP [cytoplasmic] + C04036_1-Palmitoylglycerol 3-phosphate [extracellular] + C00009_Orthophosphate [cytoplasmic]. 1.0 H2O (cyto) + 1.0 Phosphatidylserine (extr) + 1.0 ATP (cyto) + 1.0 1-Palmitoylglycerol 3-phosphate (cyto) => 1.0 Phosphatidylserine (cyto) + 1.0 ADP (cyto) + 1.0 Orthophosphate (cyto) + 1.0 1-Palmitoylglycerol 3-phosphate (extr), no gene assigned.
- 2 C02737_Phosphatidylserine [cytoplasmic] + C00002_ATP [cytoplasmic] + C00001 [cytoplasmic] -> C00008_ADP [cytoplasmic] + 2 C02737_Phosphatidylserine [extracellular] + C00009_Orthophosphate [cytoplasmic]. 1.0 H2O (cyto) + 2.0 Phosphatidylserine (cyto) + 1.0 ATP (cyto) => 2.0 Phosphatidylserine (extr) + 1.0 ADP (cyto) + 1.0 Orthophosphate (cyto), no gene assigned.
- C02737_Phosphatidylserine [extracellular] + C00002_ATP [cytoplasmic] + C00001 [cytoplasmic] -> C02737_Phosphatidylserine [cytoplasmic] + C00008_ADP [cytoplasmic] + C00009_Orthophosphate [cytoplasmic]. 1.0 H2O (cyto) + 1.0 Phosphatidylserine (extr) + 1.0 ATP (cyto) => 1.0 Phosphatidylserine (cyto) + 1.0 ADP (cyto) + 1.0 Orthophosphate (cyto), no gene assigned.
- C04230_1-Acyl-sn-glycero-3-phosphocholine [extracellular] + C02737_Phosphatidylserine [cytoplasmic] + C00002_ATP [cytoplasmic] + C00001 [cytoplasmic] -> C04230_1-Acyl-sn-glycero-3-phosphocholine [cytoplasmic] + C00008_ADP [cytoplasmic] + C02737_Phosphatidylserine [extracellular] + C00009_Orthophosphate [cytoplasmic]. 1.0 H2O (cyto) + 1.0 Phosphatidylserine (cyto) + 1.0 ATP (cyto) + 1.0 1-Acyl-sn-glycero-3-phosphocholine (extr) => 1.0 Phosphatidylserine (extr) + 1.0 1-Acyl-sn-glycero-3-phosphocholine (cyto) + 1.0 ADP (cyto) + 1.0 Orthophosphate (cyto), no gene assigned.
- C04438_1-Acyl-sn-glycero-3-phosphoethanolamine [cytoplasmic] + C02737_Phosphatidylserine [extracellular] + C00002_ATP [cytoplasmic] + C00001 [cytoplasmic] -> C02737_Phosphatidylserine [cytoplasmic] + C00008_ADP [cytoplasmic] + C04438_1-Acyl-sn-glycero-3-phosphoethanolamine [extracellular] + C00009_Orthophosphate [cytoplasmic]. 1.0 H2O (cyto) + 1.0 Phosphatidylserine (extr) + 1.0 ATP (cyto) + 1.0 1-Acyl-sn-glycero-3-phosphoethanolamine (cyto) => 1.0 Phosphatidylserine (cyto) + 1.0 1-Acyl-sn-glycero-3-phosphoethanolamine (extr) + 1.0 ADP (cyto) + 1.0 Orthophosphate (cyto), no gene assigned.
- C02737_Phosphatidylserine [cytoplasmic] + C00002_ATP [cytoplasmic] + C00344_Phosphatidylglycerol [extracellular] + C00001 [cytoplasmic] -> C00344_Phosphatidylglycerol [cytoplasmic] + C00008_ADP [cytoplasmic] + C02737_Phosphatidylserine [extracellular] + C00009_Orthophosphate [cytoplasmic]. 1.0 H2O (cyto) + 1.0 Phosphatidylserine (cyto) + 1.0 ATP (cyto) + 1.0 Phosphatidylglycerol (extr) => 1.0 Phosphatidylserine (extr) + 1.0 ADP (cyto) + 1.0 Orthophosphate (cyto) + 1.0 Phosphatidylglycerol (cyto), no gene assigned.
- C00344_Phosphatidylglycerol [cytoplasmic] + C00002_ATP [cytoplasmic] + C00001 [cytoplasmic] -> C00008_ADP [cytoplasmic] + C00344_Phosphatidylglycerol [extracellular] + C00009_Orthophosphate [cytoplasmic]. 1.0 H2O (cyto) + 1.0 ATP (cyto) + 1.0 Phosphatidylglycerol (cyto) => 1.0 ADP (cyto) + 1.0 Orthophosphate (cyto) + 1.0 Phosphatidylglycerol (extr), no gene assigned.
- C00002_ATP [cytoplasmic] + C00344_Phosphatidylglycerol [extracellular] + C00001 [cytoplasmic] -> C00344_Phosphatidylglycerol [cytoplasmic] + C00008_ADP [cytoplasmic] + C00009_Orthophosphate [cytoplasmic]. 1.0 H2O (cyto) + 1.0 ATP (cyto) + 1.0 Phosphatidylglycerol (extr) => 1.0 ADP (cyto) + 1.0 Orthophosphate (cyto) + 1.0 Phosphatidylglycerol (cyto), no gene assigned.
- C00344_Phosphatidylglycerol [cytoplasmic] + C05980_Cardiolipin [extracellular] + C00002_ATP [cytoplasmic] + C00001 [cytoplasmic] -> C00008_ADP [cytoplasmic] + C05980_Cardiolipin [cytoplasmic] + C00344_Phosphatidylglycerol [extracellular] + C00009_Orthophosphate [cytoplasmic]. 1.0 H2O (cyto) + 1.0 ATP (cyto) + 1.0 Cardiolipin (extr) + 1.0 Phosphatidylglycerol (cyto) => 1.0 Cardiolipin (cyto) + 1.0 ADP (cyto) + 1.0 Orthophosphate (cyto) + 1.0 Phosphatidylglycerol (extr), no gene assigned.
- C00002_ATP [cytoplasmic] + C00344_Phosphatidylglycerol [extracellular] + C04036_1-Palmitoylglycerol 3-phosphate [cytoplasmic] + C00001 [cytoplasmic] -> C00344_Phosphatidylglycerol [cytoplasmic] + C00008_ADP [cytoplasmic] + C04036_1-Palmitoylglycerol 3-phosphate [extracellular] + C00009_Orthophosphate [cytoplasmic]. 1.0 H2O (cyto) + 1.0 ATP (cyto) + 1.0 Phosphatidylglycerol (extr) + 1.0 1-Palmitoylglycerol 3-phosphate (cyto) => 1.0 ADP (cyto) + 1.0 Orthophosphate (cyto) + 1.0 1-Palmitoylglycerol 3-phosphate (extr) + 1.0 Phosphatidylglycerol (cyto), no gene assigned.
- C00344_Phosphatidylglycerol [cytoplasmic] + C05980_Cardiolipin [extracellular] + C00002_ATP [cytoplasmic] + C00001 [cytoplasmic] -> C00008_ADP [cytoplasmic] + C05980_Cardiolipin [cytoplasmic] + C00344_Phosphatidylglycerol [extracellular] + C00009_Orthophosphate [cytoplasmic]. 1.0 H2O (cyto) + 1.0 ATP (cyto) + 1.0 Cardiolipin (extr) + 1.0 Phosphatidylglycerol (cyto) => 1.0 Cardiolipin (cyto) + 1.0 ADP (cyto) + 1.0 Orthophosphate (cyto) + 1.0 Phosphatidylglycerol (extr), no gene assigned.
- C04438_1-Acyl-sn-glycero-3-phosphoethanolamine [cytoplasmic] + C00002_ATP [cytoplasmic] + C00344_Phosphatidylglycerol [extracellular] + C00001 [cytoplasmic] -> C00344_Phosphatidylglycerol [cytoplasmic] + C00008_ADP [cytoplasmic] + C04438_1-Acyl-sn-glycero-3-phosphoethanolamine [extracellular] + C00009_Orthophosphate [cytoplasmic]. 1.0 H2O (cyto) + 1.0 ATP (cyto) + 1.0 Phosphatidylglycerol (extr) + 1.0 1-Acyl-sn-glycero-3-phosphoethanolamine (cyto) => 1.0 1-Acyl-sn-glycero-3-phosphoethanolamine (extr) + 1.0 ADP (cyto) + 1.0 Orthophosphate (cyto) + 1.0 Phosphatidylglycerol (cyto), no gene assigned.
- C00344_Phosphatidylglycerol [cytoplasmic] + C05980_Cardiolipin [extracellular] + C00002_ATP [cytoplasmic] + C00001 [cytoplasmic] -> C00008_ADP [cytoplasmic] + C05980_Cardiolipin [cytoplasmic] + C00344_Phosphatidylglycerol [extracellular] + C00009_Orthophosphate [cytoplasmic]. 1.0 H2O (cyto) + 1.0 ATP (cyto) + 1.0 Cardiolipin (extr) + 1.0 Phosphatidylglycerol (cyto) => 1.0 Cardiolipin (cyto) + 1.0 ADP (cyto) + 1.0 Orthophosphate (cyto) + 1.0 Phosphatidylglycerol (extr), no gene assigned.
- C04230_1-Acyl-sn-glycero-3-phosphocholine [cytoplasmic] + C00002_ATP [cytoplasmic] + C00344_Phosphatidylglycerol [extracellular] + C00001 [cytoplasmic] -> C04230_1-Acyl-sn-glycero-3-phosphocholine [extracellular] + C00344_Phosphatidylglycerol [cytoplasmic] + C00008_ADP [cytoplasmic] + C00009_Orthophosphate [cytoplasmic]. 1.0 H2O (cyto) + 1.0 ATP (cyto) + 1.0 1-Acyl-sn-glycero-3-phosphocholine (cyto) + 1.0 Phosphatidylglycerol (extr) => 1.0 1-Acyl-sn-glycero-3-phosphocholine (extr) + 1.0 ADP (cyto) + 1.0 Orthophosphate (cyto) + 1.0 Phosphatidylglycerol (cyto), no gene assigned.
- C00344_Phosphatidylglycerol [extracellular] <-> C00344_Phosphatidylglycerol [cytoplasmic]. 1.0 Phosphatidylglycerol (extr) <=> 1.0 Phosphatidylglycerol (cyto), no gene assigned.
- C00344_Phosphatidylglycerol [cytoplasmic] + C05980_Cardiolipin [extracellular] + C00002_ATP [cytoplasmic] + C00001 [cytoplasmic] -> C00008_ADP [cytoplasmic] + C05980_Cardiolipin [cytoplasmic] + C00344_Phosphatidylglycerol [extracellular] + C00009_Orthophosphate [cytoplasmic]. 1.0 H2O (cyto) + 1.0 ATP (cyto) + 1.0 Cardiolipin (extr) + 1.0 Phosphatidylglycerol (cyto) => 1.0 Cardiolipin (cyto) + 1.0 ADP (cyto) + 1.0 Orthophosphate (cyto) + 1.0 Phosphatidylglycerol (extr), no gene assigned.
- C04233_2-Acyl-sn-glycero-3-phosphocholine [cytoplasmic] + C00002_ATP [cytoplasmic] + C00344_Phosphatidylglycerol [extracellular] + C00001 [cytoplasmic] -> C04233_2-Acyl-sn-glycero-3-phosphocholine [extracellular] + C00344_Phosphatidylglycerol [cytoplasmic] + C00008_ADP [cytoplasmic] + C00009_Orthophosphate [cytoplasmic]. 1.0 H2O (cyto) + 1.0 2-Acyl-sn-glycero-3-phosphocholine (cyto) + 1.0 ATP (cyto) + 1.0 Phosphatidylglycerol (extr) => 1.0 2-Acyl-sn-glycero-3-phosphocholine (extr) + 1.0 ADP (cyto) + 1.0 Orthophosphate (cyto) + 1.0 Phosphatidylglycerol (cyto), no gene assigned.
- C04233_2-Acyl-sn-glycero-3-phosphocholine [extracellular] + C02737_Phosphatidylserine [cytoplasmic] + C00002_ATP [cytoplasmic] + C00001 [cytoplasmic] -> C00008_ADP [cytoplasmic] + C02737_Phosphatidylserine [extracellular] + C04233_2-Acyl-sn-glycero-3-phosphocholine [cytoplasmic] + C00009_Orthophosphate [cytoplasmic]. 1.0 H2O (cyto) + 1.0 Phosphatidylserine (cyto) + 1.0 2-Acyl-sn-glycero-3-phosphocholine (extr) + 1.0 ATP (cyto) => 1.0 Phosphatidylserine (extr) + 1.0 2-Acyl-sn-glycero-3-phosphocholine (cyto) + 1.0 ADP (cyto) + 1.0 Orthophosphate (cyto), no gene assigned.
- C02737_Phosphatidylserine [extracellular] + C00002_ATP [cytoplasmic] + C05973_2-Acyl-sn-glycero-3-phosphoethanolamine [cytoplasmic] + C00001 [cytoplasmic] -> C02737_Phosphatidylserine [cytoplasmic] + C00008_ADP [cytoplasmic] + C00009_Orthophosphate [cytoplasmic] + C05973_2-Acyl-sn-glycero-3-phosphoethanolamine [extracellular]. 1.0 H2O (cyto) + 1.0 Phosphatidylserine (extr) + 1.0 2-Acyl-sn-glycero-3-phosphoethanolamine (cyto) + 1.0 ATP (cyto) => 1.0 2-Acyl-sn-glycero-3-phosphoethanolamine (extr) + 1.0 Phosphatidylserine (cyto) + 1.0 ADP (cyto) + 1.0 Orthophosphate (cyto), no gene assigned.
- C02737_Phosphatidylserine [cytoplasmic] + C06254_Lysophospholipid [extracellular] + C00002_ATP [cytoplasmic] + C00001 [cytoplasmic] -> C00008_ADP [cytoplasmic] + C02737_Phosphatidylserine [extracellular] + C06254_Lysophospholipid [cytoplasmic] + C00009_Orthophosphate [cytoplasmic]. 1.0 H2O (cyto) + 1.0 Lysophospholipid (extr) + 1.0 Phosphatidylserine (cyto) + 1.0 ATP (cyto) => 1.0 Lysophospholipid (cyto) + 1.0 Phosphatidylserine (extr) + 1.0 ADP (cyto) + 1.0 Orthophosphate (cyto), no gene assigned.
- C02737_Phosphatidylserine [extracellular] + C04233_2-Acyl-sn-glycero-3-phosphocholine [cytoplasmic] + C00002_ATP [cytoplasmic] + C00001 [cytoplasmic] -> C04233_2-Acyl-sn-glycero-3-phosphocholine [extracellular] + C02737_Phosphatidylserine [cytoplasmic] + C00008_ADP [cytoplasmic] + C00009_Orthophosphate [cytoplasmic]. 1.0 H2O (cyto) + 1.0 Phosphatidylserine (extr) + 1.0 2-Acyl-sn-glycero-3-phosphocholine (cyto) + 1.0 ATP (cyto) => 1.0 Phosphatidylserine (cyto) + 1.0 2-Acyl-sn-glycero-3-phosphocholine (extr) + 1.0 ADP (cyto) + 1.0 Orthophosphate (cyto), no gene assigned.
- C02737_Phosphatidylserine [cytoplasmic] + C04475_1-Alkyl-2-acylglycerophosphoethanolamine [extracellular] + C00002_ATP [cytoplasmic] + C00001 [cytoplasmic] -> C00008_ADP [cytoplasmic] + C02737_Phosphatidylserine [extracellular] + C04475_1-Alkyl-2-acylglycerophosphoethanolamine [cytoplasmic] + C00009_Orthophosphate [cytoplasmic]. 1.0 H2O (cyto) + 1.0 1-Alkyl-2-acylglycerophosphoethanolamine (extr) + 1.0 Phosphatidylserine (cyto) + 1.0 ATP (cyto) => 1.0 1-Alkyl-2-acylglycerophosphoethanolamine (cyto) + 1.0 Phosphatidylserine (extr) + 1.0 ADP (cyto) + 1.0 Orthophosphate (cyto), no gene assigned.
- C04230_1-Acyl-sn-glycero-3-phosphocholine [cytoplasmic] + C02737_Phosphatidylserine [extracellular] + C00002_ATP [cytoplasmic] + C00001 [cytoplasmic] -> C04230_1-Acyl-sn-glycero-3-phosphocholine [extracellular] + C02737_Phosphatidylserine [cytoplasmic] + C00008_ADP [cytoplasmic] + C00009_Orthophosphate [cytoplasmic]. 1.0 H2O (cyto) + 1.0 Phosphatidylserine (extr) + 1.0 ATP (cyto) + 1.0 1-Acyl-sn-glycero-3-phosphocholine (cyto) => 1.0 Phosphatidylserine (cyto) + 1.0 1-Acyl-sn-glycero-3-phosphocholine (extr) + 1.0 ADP (cyto) + 1.0 Orthophosphate (cyto), no gene assigned.
- C02737_Phosphatidylserine [cytoplasmic] + C00002_ATP [cytoplasmic] + C03968_1-Alkyl-sn-glycero-3-phosphate [extracellular] + C00001 [cytoplasmic] -> C00008_ADP [cytoplasmic] + C02737_Phosphatidylserine [extracellular] + C00009_Orthophosphate [cytoplasmic] + C03968_1-Alkyl-sn-glycero-3-phosphate [cytoplasmic]. 1.0 H2O (cyto) + 1.0 1-Alkyl-sn-glycero-3-phosphate (extr) + 1.0 Phosphatidylserine (cyto) + 1.0 ATP (cyto) => 1.0 Phosphatidylserine (extr) + 1.0 1-Alkyl-sn-glycero-3-phosphate (cyto) + 1.0 ADP (cyto) + 1.0 Orthophosphate (cyto), no gene assigned.
- C02737_Phosphatidylserine [extracellular] <-> C02737_Phosphatidylserine [cytoplasmic]. 1.0 Phosphatidylserine (extr) <=> 1.0 Phosphatidylserine (cyto), no gene assigned.
- C02737_Phosphatidylserine [cytoplasmic] + C00002_ATP [cytoplasmic] + C04036_1-Palmitoylglycerol 3-phosphate [extracellular] + C00001 [cytoplasmic] -> C00008_ADP [cytoplasmic] + C02737_Phosphatidylserine [extracellular] + C04036_1-Palmitoylglycerol 3-phosphate [cytoplasmic] + C00009_Orthophosphate [cytoplasmic]. 1.0 H2O (cyto) + 1.0 Phosphatidylserine (cyto) + 1.0 ATP (cyto) + 1.0 1-Palmitoylglycerol 3-phosphate (extr) => 1.0 Phosphatidylserine (extr) + 1.0 ADP (cyto) + 1.0 Orthophosphate (cyto) + 1.0 1-Palmitoylglycerol 3-phosphate (cyto), no gene assigned.
- C00350_Phosphatidylethanolamine [extracellular] + C00002_ATP [cytoplasmic] + C04036_1-Palmitoylglycerol 3-phosphate [cytoplasmic] + C00001 [cytoplasmic] -> C00008_ADP [cytoplasmic] + C00350_Phosphatidylethanolamine [cytoplasmic] + C04036_1-Palmitoylglycerol 3-phosphate [extracellular] + C00009_Orthophosphate [cytoplasmic]. 1.0 H2O (cyto) + 1.0 ATP (cyto) + 1.0 Phosphatidylethanolamine (extr) + 1.0 1-Palmitoylglycerol 3-phosphate (cyto) => 1.0 ADP (cyto) + 1.0 Orthophosphate (cyto) + 1.0 1-Palmitoylglycerol 3-phosphate (extr) + 1.0 Phosphatidylethanolamine (cyto), no gene assigned.
- C05980_Cardiolipin [extracellular] + C00350_Phosphatidylethanolamine [cytoplasmic] + C00002_ATP [cytoplasmic] + C00001 [cytoplasmic] -> C00350_Phosphatidylethanolamine [extracellular] + C00008_ADP [cytoplasmic] + C05980_Cardiolipin [cytoplasmic] + C00009_Orthophosphate [cytoplasmic]. 1.0 H2O (cyto) + 1.0 ATP (cyto) + 1.0 Cardiolipin (extr) + 1.0 Phosphatidylethanolamine (cyto) => 1.0 Cardiolipin (cyto) + 1.0 ADP (cyto) + 1.0 Orthophosphate (cyto) + 1.0 Phosphatidylethanolamine (extr), no gene assigned.
- C04230_1-Acyl-sn-glycero-3-phosphocholine [cytoplasmic] + C00350_Phosphatidylethanolamine [extracellular] + C00002_ATP [cytoplasmic] + C00001 [cytoplasmic] -> C04230_1-Acyl-sn-glycero-3-phosphocholine [extracellular] + C00008_ADP [cytoplasmic] + C00350_Phosphatidylethanolamine [cytoplasmic] + C00009_Orthophosphate [cytoplasmic]. 1.0 H2O (cyto) + 1.0 ATP (cyto) + 1.0 1-Acyl-sn-glycero-3-phosphocholine (cyto) + 1.0 Phosphatidylethanolamine (extr) => 1.0 1-Acyl-sn-glycero-3-phosphocholine (extr) + 1.0 ADP (cyto) + 1.0 Orthophosphate (cyto) + 1.0 Phosphatidylethanolamine (cyto), no gene assigned.
- C00350_Phosphatidylethanolamine [mitochondria] <-> C00350_Phosphatidylethanolamine [cytoplasmic]. Phosphatidylethanolamine (mito) <=> Phosphatidylethanolamine (cyto), no gene assigned.
- C05980_Cardiolipin [extracellular] + C00350_Phosphatidylethanolamine [cytoplasmic] + C00002_ATP [cytoplasmic] + C00001 [cytoplasmic] -> C00350_Phosphatidylethanolamine [extracellular] + C00008_ADP [cytoplasmic] + C05980_Cardiolipin [cytoplasmic] + C00009_Orthophosphate [cytoplasmic]. 1.0 H2O (cyto) + 1.0 ATP (cyto) + 1.0 Cardiolipin (extr) + 1.0 Phosphatidylethanolamine (cyto) => 1.0 Cardiolipin (cyto) + 1.0 ADP (cyto) + 1.0 Orthophosphate (cyto) + 1.0 Phosphatidylethanolamine (extr), no gene assigned.
- C00350_Phosphatidylethanolamine [extracellular] + C04233_2-Acyl-sn-glycero-3-phosphocholine [cytoplasmic] + C00002_ATP [cytoplasmic] + C00001 [cytoplasmic] -> C04233_2-Acyl-sn-glycero-3-phosphocholine [extracellular] + C00008_ADP [cytoplasmic] + C00350_Phosphatidylethanolamine [cytoplasmic] + C00009_Orthophosphate [cytoplasmic]. 1.0 H2O (cyto) + 1.0 2-Acyl-sn-glycero-3-phosphocholine (cyto) + 1.0 ATP (cyto) + 1.0 Phosphatidylethanolamine (extr) => 1.0 2-Acyl-sn-glycero-3-phosphocholine (extr) + 1.0 ADP (cyto) + 1.0 Orthophosphate (cyto) + 1.0 Phosphatidylethanolamine (cyto), no gene assigned.
- C00350_Phosphatidylethanolamine [cytoplasmic] + C00002_ATP [cytoplasmic] + C00001 [cytoplasmic] -> C00350_Phosphatidylethanolamine [extracellular] + C00008_ADP [cytoplasmic] + C00009_Orthophosphate [cytoplasmic]. 1.0 H2O (cyto) + 1.0 ATP (cyto) + 1.0 Phosphatidylethanolamine (cyto) => 1.0 ADP (cyto) + 1.0 Orthophosphate (cyto) + 1.0 Phosphatidylethanolamine (extr), no gene assigned.
- C00350_Phosphatidylethanolamine [extracellular] + C00002_ATP [cytoplasmic] + C00681_1-Acyl-sn-glycerol 3-phosphate [cytoplasmic] + C00001 [cytoplasmic] -> C00008_ADP [cytoplasmic] + C00350_Phosphatidylethanolamine [cytoplasmic] + C00009_Orthophosphate [cytoplasmic] + C00681_1-Acyl-sn-glycerol 3-phosphate [extracellular]. 1.0 H2O (cyto) + 1.0 ATP (cyto) + 1.0 1-Acyl-sn-glycerol 3-phosphate (cyto) + 1.0 Phosphatidylethanolamine (extr) => 1.0 1-Acyl-sn-glycerol 3-phosphate (extr) + 1.0 ADP (cyto) + 1.0 Orthophosphate (cyto) + 1.0 Phosphatidylethanolamine (cyto), no gene assigned.
- C05980_Cardiolipin [extracellular] + C00350_Phosphatidylethanolamine [cytoplasmic] + C00002_ATP [cytoplasmic] + C00001 [cytoplasmic] -> C00350_Phosphatidylethanolamine [extracellular] + C00008_ADP [cytoplasmic] + C05980_Cardiolipin [cytoplasmic] + C00009_Orthophosphate [cytoplasmic]. 1.0 H2O (cyto) + 1.0 ATP (cyto) + 1.0 Cardiolipin (extr) + 1.0 Phosphatidylethanolamine (cyto) => 1.0 Cardiolipin (cyto) + 1.0 ADP (cyto) + 1.0 Orthophosphate (cyto) + 1.0 Phosphatidylethanolamine (extr), no gene assigned.
- C04438_1-Acyl-sn-glycero-3-phosphoethanolamine [cytoplasmic] + C00350_Phosphatidylethanolamine [extracellular] + C00002_ATP [cytoplasmic] + C00001 [cytoplasmic] -> C00008_ADP [cytoplasmic] + C04438_1-Acyl-sn-glycero-3-phosphoethanolamine [extracellular] + C00350_Phosphatidylethanolamine [cytoplasmic] + C00009_Orthophosphate [cytoplasmic]. 1.0 H2O (cyto) + 1.0 ATP (cyto) + 1.0 Phosphatidylethanolamine (extr) + 1.0 1-Acyl-sn-glycero-3-phosphoethanolamine (cyto) => 1.0 1-Acyl-sn-glycero-3-phosphoethanolamine (extr) + 1.0 ADP (cyto) + 1.0 Orthophosphate (cyto) + 1.0 Phosphatidylethanolamine (cyto), no gene assigned.
- C00350_Phosphatidylethanolamine [extracellular] <-> C00350_Phosphatidylethanolamine [cytoplasmic]. 1.0 Phosphatidylethanolamine (extr) <=> 1.0 Phosphatidylethanolamine (cyto), no gene assigned.
- C05980_Cardiolipin [extracellular] + C00350_Phosphatidylethanolamine [cytoplasmic] + C00002_ATP [cytoplasmic] + C00001 [cytoplasmic] -> C00350_Phosphatidylethanolamine [extracellular] + C00008_ADP [cytoplasmic] + C05980_Cardiolipin [cytoplasmic] + C00009_Orthophosphate [cytoplasmic]. 1.0 H2O (cyto) + 1.0 ATP (cyto) + 1.0 Cardiolipin (extr) + 1.0 Phosphatidylethanolamine (cyto) => 1.0 Cardiolipin (cyto) + 1.0 ADP (cyto) + 1.0 Orthophosphate (cyto) + 1.0 Phosphatidylethanolamine (extr), no gene assigned.
- C00350_Phosphatidylethanolamine [extracellular] + C00002_ATP [cytoplasmic] + C00001 [cytoplasmic] -> C00008_ADP [cytoplasmic] + C00350_Phosphatidylethanolamine [cytoplasmic] + C00009_Orthophosphate [cytoplasmic]. 1.0 H2O (cyto) + 1.0 ATP (cyto) + 1.0 Phosphatidylethanolamine (extr) => 1.0 ADP (cyto) + 1.0 Orthophosphate (cyto) + 1.0 Phosphatidylethanolamine (cyto), no gene assigned.
- C00350_Phosphatidylethanolamine [extracellular] + C00002_ATP [cytoplasmic] + C05973_2-Acyl-sn-glycero-3-phosphoethanolamine [cytoplasmic] + C00001 [cytoplasmic] -> C00008_ADP [cytoplasmic] + C00350_Phosphatidylethanolamine [cytoplasmic] + C00009_Orthophosphate [cytoplasmic] + C05973_2-Acyl-sn-glycero-3-phosphoethanolamine [extracellular]. 1.0 H2O (cyto) + 1.0 2-Acyl-sn-glycero-3-phosphoethanolamine (cyto) + 1.0 ATP (cyto) + 1.0 Phosphatidylethanolamine (extr) => 1.0 2-Acyl-sn-glycero-3-phosphoethanolamine (extr) + 1.0 ADP (cyto) + 1.0 Orthophosphate (cyto) + 1.0 Phosphatidylethanolamine (cyto), no gene assigned.
- C02737_Phosphatidylserine [cytoplasmic] + C00002_ATP [cytoplasmic] + C05973_2-Acyl-sn-glycero-3-phosphoethanolamine [extracellular] + C00001 [cytoplasmic] -> C00008_ADP [cytoplasmic] + C02737_Phosphatidylserine [extracellular] + C00009_Orthophosphate [cytoplasmic] + C05973_2-Acyl-sn-glycero-3-phosphoethanolamine [cytoplasmic]. 1.0 H2O (cyto) + 1.0 2-Acyl-sn-glycero-3-phosphoethanolamine (extr) + 1.0 Phosphatidylserine (cyto) + 1.0 ATP (cyto) => 1.0 Phosphatidylserine (extr) + 1.0 2-Acyl-sn-glycero-3-phosphoethanolamine (cyto) + 1.0 ADP (cyto) + 1.0 Orthophosphate (cyto), no gene assigned.
- C00002_ATP [cytoplasmic] + C00416_Phosphatidate [extracellular] + C05973_2-Acyl-sn-glycero-3-phosphoethanolamine [cytoplasmic] + C00001 [cytoplasmic] -> C00008_ADP [cytoplasmic] + C00009_Orthophosphate [cytoplasmic] + C00416_Phosphatidate [cytoplasmic] + C05973_2-Acyl-sn-glycero-3-phosphoethanolamine [extracellular]. 1.0 H2O (cyto) + 1.0 2-Acyl-sn-glycero-3-phosphoethanolamine (cyto) + 1.0 ATP (cyto) + 1.0 Phosphatidate (extr) => 1.0 2-Acyl-sn-glycero-3-phosphoethanolamine (extr) + 1.0 ADP (cyto) + 1.0 Orthophosphate (cyto) + 1.0 Phosphatidate (cyto), no gene assigned.
- C00416_Phosphatidate [mitochondria] <-> C00416_Phosphatidate [cytoplasmic]. Phosphatidate (Mito) <=> Phosphatidate (Cyto), no gene assigned.
- C05980_Cardiolipin [extracellular] + C00002_ATP [cytoplasmic] + C00416_Phosphatidate [cytoplasmic] + C00001 [cytoplasmic] -> C00008_ADP [cytoplasmic] + C05980_Cardiolipin [cytoplasmic] + C00416_Phosphatidate [extracellular] + C00009_Orthophosphate [cytoplasmic]. 1.0 H2O (cyto) + 1.0 ATP (cyto) + 1.0 Cardiolipin (extr) + 1.0 Phosphatidate (cyto) => 1.0 Cardiolipin (cyto) + 1.0 ADP (cyto) + 1.0 Orthophosphate (cyto) + 1.0 Phosphatidate (extr), no gene assigned.
- C04233_2-Acyl-sn-glycero-3-phosphocholine [cytoplasmic] + C00002_ATP [cytoplasmic] + C00416_Phosphatidate [extracellular] + C00001 [cytoplasmic] -> C04233_2-Acyl-sn-glycero-3-phosphocholine [extracellular] + C00008_ADP [cytoplasmic] + C00416_Phosphatidate [cytoplasmic] + C00009_Orthophosphate [cytoplasmic]. 1.0 H2O (cyto) + 1.0 2-Acyl-sn-glycero-3-phosphocholine (cyto) + 1.0 ATP (cyto) + 1.0 Phosphatidate (extr) => 1.0 2-Acyl-sn-glycero-3-phosphocholine (extr) + 1.0 ADP (cyto) + 1.0 Phosphatidate (cyto) + 1.0 Orthophosphate (cyto), no gene assigned.
- C05980_Cardiolipin [extracellular] + C00002_ATP [cytoplasmic] + C00416_Phosphatidate [cytoplasmic] + C00001 [cytoplasmic] -> C00008_ADP [cytoplasmic] + C05980_Cardiolipin [cytoplasmic] + C00416_Phosphatidate [extracellular] + C00009_Orthophosphate [cytoplasmic]. 1.0 H2O (cyto) + 1.0 ATP (cyto) + 1.0 Cardiolipin (extr) + 1.0 Phosphatidate (cyto) => 1.0 Cardiolipin (cyto) + 1.0 ADP (cyto) + 1.0 Orthophosphate (cyto) + 1.0 Phosphatidate (extr), no gene assigned.
- C00002_ATP [cytoplasmic] + C00416_Phosphatidate [extracellular] + C00681_1-Acyl-sn-glycerol 3-phosphate [cytoplasmic] + C00001 [cytoplasmic] -> C00008_ADP [cytoplasmic] + C00416_Phosphatidate [cytoplasmic] + C00009_Orthophosphate [cytoplasmic] + C00681_1-Acyl-sn-glycerol 3-phosphate [extracellular]. 1.0 H2O (cyto) + 1.0 1-Acyl-sn-glycerol 3-phosphate (cyto) + 1.0 ATP (cyto) + 1.0 Phosphatidate (extr) => 1.0 1-Acyl-sn-glycerol 3-phosphate (extr) + 1.0 ADP (cyto) + 1.0 Phosphatidate (cyto) + 1.0 Orthophosphate (cyto), no gene assigned.
- C05980_Cardiolipin [extracellular] + C00002_ATP [cytoplasmic] + C00416_Phosphatidate [cytoplasmic] + C00001 [cytoplasmic] -> C00008_ADP [cytoplasmic] + C05980_Cardiolipin [cytoplasmic] + C00416_Phosphatidate [extracellular] + C00009_Orthophosphate [cytoplasmic]. 1.0 H2O (cyto) + 1.0 ATP (cyto) + 1.0 Cardiolipin (extr) + 1.0 Phosphatidate (cyto) => 1.0 Cardiolipin (cyto) + 1.0 ADP (cyto) + 1.0 Orthophosphate (cyto) + 1.0 Phosphatidate (extr), no gene assigned.
- C02737_Phosphatidylserine [cytoplasmic] + C00002_ATP [cytoplasmic] + C00416_Phosphatidate [extracellular] + C00001 [cytoplasmic] -> C00008_ADP [cytoplasmic] + C02737_Phosphatidylserine [extracellular] + C00009_Orthophosphate [cytoplasmic] + C00416_Phosphatidate [cytoplasmic]. 1.0 H2O (cyto) + 1.0 Phosphatidylserine (cyto) + 1.0 ATP (cyto) + 1.0 Phosphatidate (extr) => 1.0 Phosphatidylserine (extr) + 1.0 ADP (cyto) + 1.0 Orthophosphate (cyto) + 1.0 Phosphatidate (cyto), no gene assigned.